Path2Models BMID000000142716: Inositol phosphate metabolism
Organism: Helicobacter pylori Puno120
1 reaction and 1 gene.
The model assigns no subsystems; reactions are grouped by the KEGG pathway of their KEGG reaction, so a group may be only a fragment of its pathway. Arrows are two-way because the pipeline did not curate directions.

1. D-glyceraldehyde-3-phosphate aldose-ketose-isomerase (MNXR5115_i), EC 5.3.1.1
   glycerone phosphate ⇌ D-glyceraldehyde 3-phosphate  (intracellular)
   Genes: HPPN120_00985